# Terpenoid backbone biosynthesis - Pseudomonas aeruginosa PAO1-VE2
KEGG pathway paei00900
Organism: Pseudomonas aeruginosa PAO1-VE2 (Prokaryotes > Bacteria > other Gammaproteobacteria > Pseudomonas)
Genes are placed on KEGG's reference pathway by orthology. The organism may not use every step.
Class: Metabolism > Metabolism of terpenoids and polyketides

[C5 isoprenoid biosynthesis, non-mevalonate pathway (module M00096, partly present)]
1) D-Glyceraldehyde 3-phosphate + Pyruvate <=> 1-Deoxy-D-xylulose 5-phosphate. Pyruvate + D-Glyceraldehyde 3-phosphate <=> 1-Deoxy-D-xylulose 5-phosphate + CO2 (R05636, EC 2.2.1.7). Catalysed by 1-deoxy-D-xylulose-5-phosphate synthase: dxs (N296_4173).
2) 1-Deoxy-D-xylulose 5-phosphate => 2-C-Methyl-D-erythritol 4-phosphate. 2-C-Methyl-D-erythritol 4-phosphate + NADP+ <=> 1-Deoxy-D-xylulose 5-phosphate + NADPH + H+ (R05688, EC 1.1.1.267). Catalysed by 1-deoxy-D-xylulose-5-phosphate reductoisomerase: dxr (N296_3774).
3) 2-C-Methyl-D-erythritol 4-phosphate => 4-(Cytidine 5'-diphospho)-2-C-methyl-D-erythritol. 2-C-Methyl-D-erythritol 4-phosphate + CTP <=> 4-(Cytidine 5'-diphospho)-2-C-methyl-D-erythritol + Diphosphate (R05633, EC 2.7.7.60). Catalysed by 2-C-methyl-D-erythritol 4-phosphate cytidylyltransferase: ispD (N296_3757).
4) 4-(Cytidine 5'-diphospho)-2-C-methyl-D-erythritol => 2-Phospho-4-(cytidine 5'-diphospho)-2-C-methyl-D-erythritol. 4-(Cytidine 5'-diphospho)-2-C-methyl-D-erythritol + ATP <=> 2-Phospho-4-(cytidine 5'-diphospho)-2-C-methyl-D-erythritol + ADP (R05634, EC 2.7.1.148). Catalysed by 4-diphosphocytidyl-2-C-methyl-D-erythritol kinase: ispE (N296_4824).
5) 2-Phospho-4-(cytidine 5'-diphospho)-2-C-methyl-D-erythritol => 2-C-Methyl-D-erythritol 2,4-cyclodiphosphate. 2-Phospho-4-(cytidine 5'-diphospho)-2-C-methyl-D-erythritol <=> 2-C-Methyl-D-erythritol 2,4-cyclodiphosphate + CMP (R05637, EC 4.6.1.12). Catalysed by 2-C-methyl-D-erythritol 2,4-cyclodiphosphate synthase: ispF (N296_3751).
6) 2-C-Methyl-D-erythritol 2,4-cyclodiphosphate => 1-Hydroxy-2-methyl-2-butenyl 4-diphosphate. 2-C-Methyl-D-erythritol 2,4-cyclodiphosphate + 2 Reduced ferredoxin <=> 1-Hydroxy-2-methyl-2-butenyl 4-diphosphate + H2O + 2 Oxidized ferredoxin (R08689, EC 1.17.7.1). Catalysed by (E)-4-hydroxy-3-methylbut-2-enyl-diphosphate synthase: ispG (N296_3928). Alternatively: 1-Hydroxy-2-methyl-2-butenyl 4-diphosphate + H2O + Oxidized flavodoxin <=> 2-C-Methyl-D-erythritol 2,4-cyclodiphosphate + Reduced flavodoxin (R10859, EC 1.17.7.3). Catalysed by (E)-4-hydroxy-3-methylbut-2-enyl-diphosphate synthase: ispG.
7) 1-Hydroxy-2-methyl-2-butenyl 4-diphosphate => Isopentenyl diphosphate. 1-Hydroxy-2-methyl-2-butenyl 4-diphosphate + 2 Reduced ferredoxin + 2 H+ <=> Isopentenyl diphosphate + 2 Oxidized ferredoxin + H2O (R05884, EC 1.17.7.4). Catalysed by 4-hydroxy-3-methylbut-2-en-1-yl diphosphate reductase: ispH (N296_4707).
8) Isopentenyl diphosphate <=> Dimethylallyl diphosphate. Reaction R01123. No gene is listed for this step.

[C10-C20 isoprenoid biosynthesis, bacteria (module M00364, partly present)]
1) Dimethylallyl diphosphate + Isopentenyl diphosphate => Geranyl diphosphate. Dimethylallyl diphosphate + Isopentenyl diphosphate <=> Diphosphate + Geranyl diphosphate (R01658, EC 2.5.1.1). Catalysed by geranylgeranyl diphosphate synthase, type II: N296_4172.
2) Geranyl diphosphate + Isopentenyl diphosphate => trans,trans-Farnesyl diphosphate. Geranyl diphosphate + Isopentenyl diphosphate <=> Diphosphate + trans,trans-Farnesyl diphosphate (R02003, EC 2.5.1.10). Catalysed by geranylgeranyl diphosphate synthase, type II: N296_4172.
3) trans,trans-Farnesyl diphosphate + Isopentenyl diphosphate => Geranylgeranyl diphosphate. trans,trans-Farnesyl diphosphate + Isopentenyl diphosphate <=> Diphosphate + Geranylgeranyl diphosphate (R02061, EC 2.5.1.29). Catalysed by geranylgeranyl diphosphate synthase, type II: N296_4172.

[Further reactions]
Acetyl-CoA <=> Acetoacetyl-CoA. 2 Acetyl-CoA <=> CoA + Acetoacetyl-CoA (R00238, EC 2.3.1.9). Catalysed by acetyl-CoA C-acetyltransferase: N296_1784, N296_2064, N296_2626, N296_4054, N296_4951.
trans-Anhydromevalonate 5-phosphate => Isopentenyl phosphate. trans-Anhydromevalonate 5-phosphate <=> Isopentenyl phosphate + CO2 (R12895, EC 4.1.1.126). Catalysed by flavin prenyltransferase: N296_4148.
1-Hydroxy-2-methyl-2-butenyl 4-diphosphate => Dimethylallyl diphosphate. Dimethylallyl diphosphate + 2 Oxidized ferredoxin + H2O <=> 1-Hydroxy-2-methyl-2-butenyl 4-diphosphate + 2 Reduced ferredoxin + 2 H+ (R08210, EC 1.17.7.4). Catalysed by 4-hydroxy-3-methylbut-2-en-1-yl diphosphate reductase: ispH.
trans,trans-Farnesyl diphosphate => di-trans,poly-cis-Undecaprenyl diphosphate. trans,trans-Farnesyl diphosphate + 8 Isopentenyl diphosphate <=> di-trans,poly-cis-Undecaprenyl diphosphate + 8 Diphosphate (R06447, EC 2.5.1.31). Catalysed by undecaprenyl diphosphate synthase: uppS (N296_3776).
trans,trans-Farnesyl diphosphate => all-trans-Octaprenyl diphosphate. trans,trans-Farnesyl diphosphate + 5 Isopentenyl diphosphate <=> all-trans-Octaprenyl diphosphate + 5 Diphosphate (R09248, EC 2.5.1.90). Catalysed by octaprenyl-diphosphate synthase: N296_4719.
